Sulfoquinovose metabolism - Shigella flexneri 2003036
KEGG pathway sfn00566
Organism: Shigella flexneri 2003036 (Prokaryotes > Bacteria > Enterobacteria > Shigella)
Projected from a reference pathway through KEGG orthologs, so not all of it need apply to this organism.

## Sulfoquinovose degradation, sulfoglycolytic Embden-Meyerhof pathway, beta-sulfoquinovose => (S)-DHPS (module M01049, complete in this genome)
1) 6-Sulfo-beta-D-quinovose <=> 6-Deoxy-6-sulfo-D-fructose (R10765, EC 5.3.1.31). Catalysed by sulfoquinovose isomerase: SFy_5647.
2) 6-Deoxy-6-sulfo-D-fructose => 6-Deoxy-6-sulfo-D-fructose 1-phosphate. ATP + 6-Deoxy-6-sulfo-D-fructose <=> ADP + 6-Deoxy-6-sulfo-D-fructose 1-phosphate (R10970, EC 2.7.1.184). Catalysed by sulfofructose kinase: SFy_5650.
3) 6-Deoxy-6-sulfo-D-fructose 1-phosphate => (2S)-3-Sulfolactaldehyde. 6-Deoxy-6-sulfo-D-fructose 1-phosphate <=> Glycerone phosphate + (2S)-3-Sulfolactaldehyde (R10760, EC 4.1.2.57). Catalysed by sulfofructosephosphate aldolase: SFy_5648.
4) (2S)-3-Sulfolactaldehyde => (2S)-2,3-Dihydroxypropane-1-sulfonate. (2S)-2,3-Dihydroxypropane-1-sulfonate + NAD+ <=> (2S)-3-Sulfolactaldehyde + NADH + H+ (R10719, EC 1.1.1.373). Catalysed by 4-hydroxybutyrate dehydrogenase / sulfolactaldehyde 3-reductase: SFy_5649.

## Further reactions
(2R)-3-Sulfolactate <=> 3-Sulfopyruvate. (2R)-3-Sulfolactate + NAD+ <=> 3-Sulfopyruvate + NADH + H+ (R07136, EC 1.1.1.37). Catalysed by malate dehydrogenase: SFy_4674.

## Other genes on the map
SFy_5645: sulfoquinovosidase [K15922; EC 3.2.1.199]

## Modules complete in this genome
Sulfoquinovose degradation, sulfoglycolytic Embden-Meyerhof pathway, beta-sulfoquinovose => (S)-DHPS (M01049)
